Organism: Bos taurus
Category: Metabolite Pathway / Metabolic
Propagated by homology from SMP0022291

## Summary
A triglyceride (TG, triacylglycerol, TAG, or triacylglyceride) is an ester derived from glycerol and three fatty acids. Triglycerides are the main constituents of body fat in humans and other animals, as well as vegetable fat. They are also present in the blood to enable the bidirectional transference of adipose fat and blood glucose from the liver, and are a major component of human skin oils. (Wikipedia) De novo biosynthesis of triglycerides is also known as the phosphatidic acid pathway, and it is mainly associated with the liver and adipose tissue. All membrane-localized enzymes are coloured dark green in the image. First, dihydroxyacetone phosphate (or glycerone phosphate) from glycolysis is used by the cytosolic enzyme glycerol-3-phosphate dehydrogenase [NAD(+)] to synthesize sn-glycerol 3-phosphate. Second, the mitochondrial outer membrane enzyme glycerol-3-phosphate acyltransferase esterifies an acyl-group to the sn-1 position of sn-glycerol 3-phosphate to form 1-acyl-sn-glycerol 3-phosphate (lysophosphatidic acid or LPA). The next three steps are localized to the endoplasmic reticulum membrane. The enzyme 1-acyl-sn-glycerol-3-phosphate acyltransferase converts LPA into phosphatidic acid (1,2-diacyl-sn-glycerol 3-phosphate) by esterifying an acyl-group to the sn-2 position of the glycerol backbone. Next, magnesium-dependent phosphatidate phosphatase catalyzes the conversion of phosphatidic acid into diacylglycerol. Last, the enzyme diacylglycerol O-acyltransferase synthesizes triacylglycerol from diacylglycerol and a fatty acyl-CoA.

## Reactions among these elements
1. Dihydroxyacetone phosphate + NADH => Glycerol 3-phosphate + NAD; catalysed by Glycerol-3-phosphate dehydrogenase [NAD(+)], cytoplasmic (GPD1)
2. Oleoyl-CoA + Glycerol 3-phosphate => Coenzyme A + LysoPA(18:1(9Z)/0:0); catalysed by Glycerol-3-phosphate acyltransferase (GNPAT), glycerol-3-phosphate acyltransferase
3. LysoPA(18:1(9Z)/0:0) + cis-Vaccenoyl-CoA => Coenzyme A + PA(18:1(9Z)/18:1(11Z)); catalysed by 1-Acyl-sn-glycerol-3-phosphate acyltransferase
4. PA(18:1(9Z)/18:1(11Z)) + Water => DG(18:1(9Z)/18:1(11Z)/0:0) + Phosphate; catalysed by Phosphatidate phosphatase
5. DG(18:1(9Z)/18:1(11Z)/0:0) + Eicosatetraenoyl-CoA => TG(18:1(9Z)/18:1(11Z)/20:4(8Z,11Z,14Z,17Z)) + Coenzyme A; catalysed by Diacylglycerol O-acyltransferase

## Proteins
Glycerol-3-phosphate dehydrogenase [NAD(+)], cytoplasmic (GPD1, Q5EA88)

## Metabolites
cis-Vaccenoyl-CoA; Coenzyme A; DG(18:1(9Z)/18:1(11Z)/0:0); Dihydroxyacetone phosphate; Eicosatetraenoyl-CoA; Glycerol 3-phosphate; Hydrogen Ion; LysoPA(18:1(9Z)/0:0); NAD; NADH; Oleoyl-CoA; PA(18:1(9Z)/18:1(11Z)); Phosphate; TG(18:1(9Z)/18:1(11Z)/20:4(8Z,11Z,14Z,17Z)); Water

## References
PMID 16305752, PMID 16276094, PMID 11860120, PMID 19393038, PMID 11827942, PMID 12077321

Pathway: De Novo Triacylglycerol Biosynthesis TG(18:1(9Z)/18:1(11Z)/20:4(8Z,11Z,14Z,17Z)) (SMP0155114)